Haemophilus_influenzae_Rd_KW20_SEED_model (yw595/SEED): Sialic Acid Metabolism
Organism: Haemophilus influenzae Rd KW20
6 reactions and 6 genes.

1. Acetyl-CoA:D-glucosamine-1-phosphate N-acetyltransferase (rxn03638), EC 2.3.1.4
   Acetyl-CoA + D-Glucosamine1-phosphate => CoA + H+ + N-Acetyl-D-glucosamine1-phosphate  (cytosol)
   Genes: peg.612

2. UTP:N-acetyl-alpha-D-glucosamine-1-phosphate uridylyltransferase (rxn00293), EC 2.7.7.23
   UTP + N-Acetyl-D-glucosamine1-phosphate <=> PPi + UDP-N-acetylglucosamine  (cytosol)
   Genes: peg.612

3. N-Acetyl-D-glucosamine 6-phosphate 2-epimerase (rxn01506), EC 5.1.3.9
   N-Acetyl-D-glucosamine 6-phosphate <=> N-Acetylmannosamine 6-phosphate  (cytosol)
   Genes: peg.136

4. N-Acetylneuraminate pyruvate-lyase (rxn01322), EC 2.7.1.59, 4.1.3.3, 4.2.1.66
   Neu5Ac <=> Pyruvate + N-Acetyl-D-mannosamine  (cytosol)
   Genes: peg.133

5. D-Glucosamine 1-phosphate 1,6-phosphomutase (rxn01485), EC 5.4.2.2
   D-Glucosamine1-phosphate <=> D-Glucosamine phosphate  (cytosol)
   Genes: (peg.1273) or (peg.1395)

6. CTP:N-acylneuraminate cytidylyltransferase (rxn00827), EC 2.7.7.43
   CTP + Neu5Ac => PPi + CMP-N-acetylneuraminate  (cytosol)
   Genes: peg.1221